One subsystem of GCA_013393365.1 (dienerlab/2026_strain_course), a genome-scale metabolic model of an organism or community that the file does not name: 8 reactions and 3 genes.

1. (S)-malate hydro-lyase (fumarate-forming), EC 4.2.1.2
   L-Malate ⇌ H2O + Fumarate  (cytosol)
   Genes: AP022321_1_1460 or AP022321_1_1668

2. fumarate reductase, EC 1.3.5.1
   Fumarate + Menaquinol 8 → Succinate + Menaquinone 8  (cytosol)
   Genes: AP022321_1_1739

3. fumarate reductase complex (i.e. FRD, involved in anaerobic respiration, repressed in aerobic respiration), EC 1.3.5.1
   Succinate + Ubiquinone-8 → Fumarate + Ubiquinol-8  (cytosol)
   Genes: AP022321_1_1739

4. fumarate reductase, EC 1.3.5.1
   Fumarate + 2-Demethylmenaquinol 8 → Succinate + 2-Demethylmenaquinone 8  (cytosol)
   Genes: AP022321_1_1739

5. Succinic dehydrogenase, EC 1.3.5.1
   Succinate + Ubiquinone-6 → Fumarate + Ubiquinol-6  (cytosol)
   Genes: AP022321_1_1739

6. fumarate reductase, EC 1.3.5.1
   Fumarate + Menaquinol6 → Succinate + Menaquinone6  (cytosol)
   Genes: AP022321_1_1739

7. succinate dehydrogenase (menaquinol 7:0 proton), EC 1.3.5.1
   Fumarate [cytosol] + mql7 [extracellular space] ⇌ Succinate [cytosol] + Menaquinone 7 [extracellular space]
   Genes: AP022321_1_1739

8. succinate dehydrogenase (methylmenaquinol 7: 0proton), EC 1.3.5.1
   Fumarate [cytosol] + methymenaquinol 7 [extracellular space] → Succinate [cytosol] + methylmenaquinone 7 [extracellular space]
   Genes: AP022321_1_1739

Subsystem: partial TCA cycle (obligate autotrophs)